modelSCE_Insulin (edkerk/pcSecYeastSpecies): Transport (part 41 of 50)
Organism: Saccharomyces cerevisiae S288C
9744 reactions and 290 genes.
The model file names no subsystems; reactions are grouped by the subsystem or pathway that their identifiers have in BiGG, VMH, KEGG or MetaCyc, so a group may be only a fragment of its pathway.

reaction | equation | compartment | EC | gene rule | PMID
YPR121W_COPII_ERGL_sec_Ypt1p_Uso1p_bug1p_Bet3p_Bet5p_Trs20p_Trs23p_Trs31p_Trs33p_complex: YPR121W_COPII_common_ERGLA_Ypt1p_Uso1p_bug1p_Bet3p_Bet5p_Trs20p_Trs23p_Trs31p_Trs33p COPII fusion | H2O [cytoplasm] + GTP [cytoplasm] + YPR121W_COP_coated [cytoplasm] -> H+ [cytoplasm] + phosphate [cytoplasm] + GDP [cytoplasm] + YPR121W [Golgi] | several | - | - | -
YPR121W_HDSVI_sec_Arf1p_Pep12p_Swa2p_Chc1p_Clc1p_Apl4p_Apl2p_Apm1p_Aps1p_complex: YPR121W mature HDSVI Arf1p Pep12p Swa2p Chc1p Clc1p Apl4p Apl2p Apm1p Aps1p | H2O [cytoplasm] + GTP [cytoplasm] + YPR121W_mature [Golgi] -> H+ [cytoplasm] + phosphate [cytoplasm] + GDP [cytoplasm] + YPR121W_mature [cell envelope] | several | - | - | -
YPR121W_HDSVII_sec_Vps1p_Chc1p_Clc1p_complex: YPR121W mature HDSVII Vps1p Chc1p Clc1p | H2O [cytoplasm] + GTP [cytoplasm] + YPR121W_mature [cell envelope] -> H+ [cytoplasm] + phosphate [cytoplasm] + GDP [cytoplasm] + YPR121W_folding [extracellular] | several | - | - | -
r_0561_3_complex_formation | YPR121W_folding [extracellular] -> r_0561_3_complex [cytoplasm] | several | - | - | -
r_0903_3_complex_formation | YPR121W_folding [extracellular] -> r_0903_3_complex [cytoplasm] | several | - | - | -
YPR138C_co_translation_TC_sec_SPC_complex: YPR138C Signal peptidase | H2O [cytoplasm] + YPR138C_translocate_3 [cytoplasm] -> YPR138C [endoplasmic reticulum] + YPR138C_sp [endoplasmic reticulum] | several | - | - | -
YPR138C_export_sp_to_c: YPR138C_export sp to cytosol | YPR138C_sp [endoplasmic reticulum] -> YPR138C_sp [cytoplasm] | several | - | - | -
YPR138C_ERADL_sec_Sbh1p_Sss1p_Ssh1p_Cdc48p_Ubx2p_Ufd1p_Npl4p_complex: YPR138C_Survaliancecplx formation of misfoled protein_Yos9p_Hrd1p_Hrd3p | 8 Ubiquitin_for_Transfer [cytoplasm] + YPR138C_misf_G5 [endoplasmic reticulum] -> 8 Ubiquitin [cytoplasm] + YPR138C_misf_G6 [cytoplasm] | several | - | - | -
YPR138C_COPII_ERGL_sec_Sec13p_Sec31p_Sec16p_Sed4p_Sec5p_Sec17p_complex: YPR138C_COPII_common_ERGLA_Sec12p_Sar1p_Sec23p_Sec24p_Erv29p COPII formation | YPR138C_COP_coated [endoplasmic reticulum] -> YPR138C_COP_coated [cytoplasm] | several | - | - | -
YPR138C_COPII_ERGL_sec_Ypt1p_Uso1p_bug1p_Bet3p_Bet5p_Trs20p_Trs23p_Trs31p_Trs33p_complex: YPR138C_COPII_common_ERGLA_Ypt1p_Uso1p_bug1p_Bet3p_Bet5p_Trs20p_Trs23p_Trs31p_Trs33p COPII fusion | H2O [cytoplasm] + GTP [cytoplasm] + YPR138C_COP_coated [cytoplasm] -> H+ [cytoplasm] + phosphate [cytoplasm] + GDP [cytoplasm] + YPR138C [Golgi] | several | - | - | -
YPR138C_LDSV_sec_Arf1p_Sec3p_Sec5p_Sec6p_Sec8p_Sec10p_Sec15p_Exo70p_Exo84p_Sec4p_Chc1p_Clc1p_complex: YPR138C mature LDSV Arf1p Sec3p Sec5p Sec6p Sec8p Sec10p Sec15p Exo70p Exo84p Sec4p Chc1p Clc1p | H2O [cytoplasm] + GTP [cytoplasm] + YPR138C_mature [Golgi] -> H+ [cytoplasm] + phosphate [cytoplasm] + GDP [cytoplasm] + YPR138C_folding [cell envelope] | several | - | - | -
r_1115_4_fwd_complex_formation | YPR138C_folding [cell envelope] -> r_1115_4_fwd_complex [cytoplasm] | several | - | - | -
r_1115_4_rvs_complex_formation | YPR138C_folding [cell envelope] -> r_1115_4_rvs_complex [cytoplasm] | several | - | - | -
YPR139C_co_translation_TC_sec_SPC_complex: YPR139C Signal peptidase | H2O [cytoplasm] + YPR139C_translocate_3 [cytoplasm] -> YPR139C [endoplasmic reticulum] + YPR139C_sp [endoplasmic reticulum] | several | - | - | -
YPR139C_export_sp_to_c: YPR139C_export sp to cytosol | YPR139C_sp [endoplasmic reticulum] -> YPR139C_sp [cytoplasm] | several | - | - | -
YPR139C_ERADL_sec_Sbh1p_Sss1p_Ssh1p_Cdc48p_Ubx2p_Ufd1p_Npl4p_complex: YPR139C_M9_Survaliancecplx formation of misfoled protein_Yos9p_Hrd1p_Hrd3p | 8 Ubiquitin_for_Transfer [cytoplasm] + YPR139C_M9_misf_G5 [endoplasmic reticulum] -> 8 Ubiquitin [cytoplasm] + YPR139C_M9_misf_G6 [cytoplasm] | several | - | - | -
YPR139C_ERAD7A_sec_Dsk2p_Rad23p_Png1p_Uba1p_complex: YPR139C M9 ERAD sec Dsk2p Rad23p Png1p Uba1p complex | YPR139C_M9_misf_G6 [cytoplasm] -> 2 N-acetyl-alpha-D-glucosamine 1-phosphate [cytoplasm] + 7 D-mannose [endoplasmic reticulum] + YPR139C_misfolding [cytoplasm] | several | - | - | -
YPR139C_COPII_ERGL_sec_Sec13p_Sec31p_Sec16p_Sed4p_Sec5p_Sec17p_complex: YPR139C_M8_COPII_common_ERGLA_Sec12p_Sar1p_Sec23p_Sec24p_Erv29p COPII formation | YPR139C_M8_COP_coated [endoplasmic reticulum] -> YPR139C_M8_COP_coated [cytoplasm] | several | - | - | -
YPR139C_COPII_ERGL_sec_Ypt1p_Uso1p_bug1p_Bet3p_Bet5p_Trs20p_Trs23p_Trs31p_Trs33p_complex: YPR139C_M8_COPII_common_ERGLA_Ypt1p_Uso1p_bug1p_Bet3p_Bet5p_Trs20p_Trs23p_Trs31p_Trs33p COPII fusion | H2O [cytoplasm] + GTP [cytoplasm] + YPR139C_M8_COP_coated [cytoplasm] -> H+ [cytoplasm] + phosphate [cytoplasm] + GDP [cytoplasm] + YPR139C_M8 [Golgi] | several | - | - | -
YPR139C_transportFromGolgiToOthercompartment: YPR139C M8 GNG G4 mature transportFromGolgiToOthercompartment | YPR139C_M8_GNG_G4_mature [Golgi] -> YPR139C_folding [cytoplasm] | several | - | - | -
YPR140W_importing_m: Importing YPR140W into m | YPR140W_peptide [cytoplasm] -> YPR140W_peptide [mitochondrion] | several | - | - | -
YPR140W_subunit_export_m: export YPR140W subunit from m | YPR140W_subunit [mitochondrion] -> YPR140W_subunit [cytoplasm] | several | - | - | -
YPR156C_Post_translation_PSTA_sec_BIP_NEFS_complex | 16 H2O [cytoplasm] + 16 ATP [cytoplasm] + YPR156C_translocate_3 [cytoplasm] -> 16 H+ [cytoplasm] + 16 phosphate [cytoplasm] + 16 ADP [cytoplasm] + YPR156C [endoplasmic reticulum] | several | - | - | -
YPR156C_ERADL_sec_Sbh1p_Sss1p_Ssh1p_Cdc48p_Ubx2p_Ufd1p_Npl4p_complex: YPR156C_Survaliancecplx formation of misfoled protein_Yos9p_Hrd1p_Hrd3p | 8 Ubiquitin_for_Transfer [cytoplasm] + YPR156C_misf_G5 [endoplasmic reticulum] -> 8 Ubiquitin [cytoplasm] + YPR156C_misf_G6 [cytoplasm] | several | - | - | -
YPR156C_COPII_ERGL_sec_Sec13p_Sec31p_Sec16p_Sed4p_Sec5p_Sec17p_complex: YPR156C_COPII_common_ERGLA_Sec12p_Sar1p_Sec23p_Sec24p_Erv29p COPII formation | YPR156C_COP_coated [endoplasmic reticulum] -> YPR156C_COP_coated [cytoplasm] | several | - | - | -
YPR156C_COPII_ERGL_sec_Ypt1p_Uso1p_bug1p_Bet3p_Bet5p_Trs20p_Trs23p_Trs31p_Trs33p_complex: YPR156C_COPII_common_ERGLA_Ypt1p_Uso1p_bug1p_Bet3p_Bet5p_Trs20p_Trs23p_Trs31p_Trs33p COPII fusion | H2O [cytoplasm] + GTP [cytoplasm] + YPR156C_COP_coated [cytoplasm] -> H+ [cytoplasm] + phosphate [cytoplasm] + GDP [cytoplasm] + YPR156C [Golgi] | several | - | - | -
YPR156C_LDSV_sec_Arf1p_Sec3p_Sec5p_Sec6p_Sec8p_Sec10p_Sec15p_Exo70p_Exo84p_Sec4p_Chc1p_Clc1p_complex: YPR156C mature LDSV Arf1p Sec3p Sec5p Sec6p Sec8p Sec10p Sec15p Exo70p Exo84p Sec4p Chc1p Clc1p | H2O [cytoplasm] + GTP [cytoplasm] + YPR156C_mature [Golgi] -> H+ [cytoplasm] + phosphate [cytoplasm] + GDP [cytoplasm] + YPR156C_folding [cell envelope] | several | - | - | -
r_1262_4_fwd_complex_formation | YPR156C_folding [cell envelope] -> r_1262_4_fwd_complex [cytoplasm] | several | - | - | -
r_1262_4_rvs_complex_formation | YPR156C_folding [cell envelope] -> r_1262_4_rvs_complex [cytoplasm] | several | - | - | -
r_1263_4_fwd_complex_formation | YPR156C_folding [cell envelope] -> r_1263_4_fwd_complex [cytoplasm] | several | - | - | -
r_1263_4_rvs_complex_formation | YPR156C_folding [cell envelope] -> r_1263_4_rvs_complex [cytoplasm] | several | - | - | -
YPR159W_co_translation_TC_sec_SPC_complex: YPR159W Signal peptidase | H2O [cytoplasm] + YPR159W_translocate_3 [cytoplasm] -> YPR159W [endoplasmic reticulum] + YPR159W_sp [endoplasmic reticulum] | several | - | - | -
YPR159W_export_sp_to_c: YPR159W_export sp to cytosol | YPR159W_sp [endoplasmic reticulum] -> YPR159W_sp [cytoplasm] | several | - | - | -
YPR159W_ERADL_sec_Sbh1p_Sss1p_Ssh1p_Cdc48p_Ubx2p_Ufd1p_Npl4p_complex: YPR159W_M9_Survaliancecplx formation of misfoled protein_Yos9p_Hrd1p_Hrd3p | 8 Ubiquitin_for_Transfer [cytoplasm] + YPR159W_M9_misf_G5 [endoplasmic reticulum] -> 8 Ubiquitin [cytoplasm] + YPR159W_M9_misf_G6 [cytoplasm] | several | - | - | -
YPR159W_ERAD7A_sec_Dsk2p_Rad23p_Png1p_Uba1p_complex: YPR159W M9 ERAD sec Dsk2p Rad23p Png1p Uba1p complex | YPR159W_M9_misf_G6 [cytoplasm] -> 10 N-acetyl-alpha-D-glucosamine 1-phosphate [cytoplasm] + 35 D-mannose [endoplasmic reticulum] + YPR159W_misfolding [cytoplasm] | several | - | - | -
YPR159W_COPII_ERGL_sec_Sec13p_Sec31p_Sec16p_Sed4p_Sec5p_Sec17p_complex: YPR159W_M8_COPII_common_ERGLA_Sec12p_Sar1p_Sec23p_Sec24p_Erv29p COPII formation | YPR159W_M8_COP_coated [endoplasmic reticulum] -> YPR159W_M8_COP_coated [cytoplasm] | several | - | - | -
YPR159W_COPII_ERGL_sec_Ypt1p_Uso1p_bug1p_Bet3p_Bet5p_Trs20p_Trs23p_Trs31p_Trs33p_complex: YPR159W_M8_COPII_common_ERGLA_Ypt1p_Uso1p_bug1p_Bet3p_Bet5p_Trs20p_Trs23p_Trs31p_Trs33p COPII fusion | H2O [cytoplasm] + GTP [cytoplasm] + YPR159W_M8_COP_coated [cytoplasm] -> H+ [cytoplasm] + phosphate [cytoplasm] + GDP [cytoplasm] + YPR159W_M8 [Golgi] | several | - | - | -
YPR159W_LDSV_sec_Arf1p_Sec3p_Sec5p_Sec6p_Sec8p_Sec10p_Sec15p_Exo70p_Exo84p_Sec4p_Chc1p_Clc1p_complex: YPR159W M8 GNG G4 mature LDSV Arf1p Sec3p Sec5p Sec6p Sec8p Sec10p Sec15p Exo70p Exo84p Sec4p Chc1p Clc1p | H2O [cytoplasm] + GTP [cytoplasm] + YPR159W_M8_GNG_G4_mature [Golgi] -> H+ [cytoplasm] + phosphate [cytoplasm] + GDP [cytoplasm] + YPR159W_folding [cell envelope] | several | - | - | -
r_0006_2_complex_formation | YPR159W_folding [cell envelope] -> r_0006_2_complex [cytoplasm] | several | - | - | -
YPR183W_Post_translation_PSTA_sec_BIP_NEFS_complex | 7 H2O [cytoplasm] + 7 ATP [cytoplasm] + YPR183W_translocate_3 [cytoplasm] -> 7 H+ [cytoplasm] + 7 phosphate [cytoplasm] + 7 ADP [cytoplasm] + YPR183W [endoplasmic reticulum] | several | - | - | -
YPR183W_ERADM_sec_Sbh1p_Sss1p_Ssh1p_Cdc48p_Ubx2p_Ufd1p_Npl4p_complex | 8 Ubiquitin_for_Transfer [cytoplasm] + YPR183W_misf_G5 [endoplasmic reticulum] -> 8 Ubiquitin [cytoplasm] + YPR183W_misf_G6 [cytoplasm] | several | - | - | -
YPR183W_COPII_ERGL_sec_Sec13p_Sec31p_Sec16p_Sed4p_Sec5p_Sec17p_complex: YPR183W_COPII_common_ERGLA_Sec12p_Sar1p_Sec23p_Sec24p_Erv29p COPII formation | YPR183W_COP_coated [endoplasmic reticulum] -> YPR183W_COP_coated [cytoplasm] | several | - | - | -
YPR183W_COPII_ERGL_sec_Ypt1p_Uso1p_bug1p_Bet3p_Bet5p_Trs20p_Trs23p_Trs31p_Trs33p_complex: YPR183W_COPII_common_ERGLA_Ypt1p_Uso1p_bug1p_Bet3p_Bet5p_Trs20p_Trs23p_Trs31p_Trs33p COPII fusion | H2O [cytoplasm] + GTP [cytoplasm] + YPR183W_COP_coated [cytoplasm] -> H+ [cytoplasm] + phosphate [cytoplasm] + GDP [cytoplasm] + YPR183W [Golgi] | several | - | - | -
YPR183W_GLER_COPI_formation_sec_Arf1p_Gea1p_Gea2p_Rer1p_Erd2p_Cop1p_Sec26p_Sec27p_Sec21p_Ret2p_Sec28p_Ret3p_complex: YPR183W mature GLER COPI formation Arf1p Gea1p Gea2p Rer1p Erd2p Cop1p Sec26p Sec27p Sec21p Ret2p Sec28p Ret3p | 2 H2O [cytoplasm] + 2 GTP [cytoplasm] + YPR183W_mature [Golgi] -> 2 H+ [cytoplasm] + 2 phosphate [cytoplasm] + 2 GDP [cytoplasm] + YPR183W_mature_COPI_G1 [cytoplasm] | several | - | - | -
YPR183W_GLER_COPI_uncoating_and_fission_sec_Rer1p_Ret2p_Cop1p_Sec27p_Sec21p_Bet1p_complex: YPR183W mature GLER COPI uncoating and fission Rer1p Ret2p Cop1p Sec27p Sec21p Bet1p | YPR183W_mature_COPI_G1 [cytoplasm] -> YPR183W_mature [endoplasmic reticulum] | several | - | - | -
YPR183W_GLER3_Final_demand: YPR183W_mature_GLER3_final demand | YPR183W_mature [endoplasmic reticulum] -> YPR183W_folding [endoplasmic reticulum membrane] | several | - | - | -
r_0361_complex_formation | YPR183W_folding [endoplasmic reticulum membrane] -> r_0361_complex [cytoplasm] | several | - | - | -
YPR191W_importing_m: Importing YPR191W into m | YPR191W_peptide [cytoplasm] -> YPR191W_peptide [mitochondrion] | several | - | - | -
YPR191W_subunit_export_m: export YPR191W subunit from m | YPR191W_subunit [mitochondrion] -> YPR191W_subunit [cytoplasm] | several | - | - | -
YPR192W_Post_translation_PSTA_sec_BIP_NEFS_complex | 8 H2O [cytoplasm] + 8 ATP [cytoplasm] + YPR192W_translocate_3 [cytoplasm] -> 8 H+ [cytoplasm] + 8 phosphate [cytoplasm] + 8 ADP [cytoplasm] + YPR192W [endoplasmic reticulum] | several | - | - | -
YPR192W_ERADM_sec_Sbh1p_Sss1p_Ssh1p_Cdc48p_Ubx2p_Ufd1p_Npl4p_complex | 8 Ubiquitin_for_Transfer [cytoplasm] + YPR192W_misf_G5 [endoplasmic reticulum] -> 8 Ubiquitin [cytoplasm] + YPR192W_misf_G6 [cytoplasm] | several | - | - | -
YPR192W_COPII_ERGL_sec_Sec13p_Sec31p_Sec16p_Sed4p_Sec5p_Sec17p_complex: YPR192W_COPII_common_ERGLA_Sec12p_Sar1p_Sec23p_Sec24p_Erv29p COPII formation | YPR192W_COP_coated [endoplasmic reticulum] -> YPR192W_COP_coated [cytoplasm] | several | - | - | -
YPR192W_COPII_ERGL_sec_Ypt1p_Uso1p_bug1p_Bet3p_Bet5p_Trs20p_Trs23p_Trs31p_Trs33p_complex: YPR192W_COPII_common_ERGLA_Ypt1p_Uso1p_bug1p_Bet3p_Bet5p_Trs20p_Trs23p_Trs31p_Trs33p COPII fusion | H2O [cytoplasm] + GTP [cytoplasm] + YPR192W_COP_coated [cytoplasm] -> H+ [cytoplasm] + phosphate [cytoplasm] + GDP [cytoplasm] + YPR192W [Golgi] | several | - | - | -
YPR192W_GLER_COPI_formation_sec_Arf1p_Gea1p_Gea2p_Rer1p_Erd2p_Cop1p_Sec26p_Sec27p_Sec21p_Ret2p_Sec28p_Ret3p_complex: YPR192W mature GLER COPI formation Arf1p Gea1p Gea2p Rer1p Erd2p Cop1p Sec26p Sec27p Sec21p Ret2p Sec28p Ret3p | 2 H2O [cytoplasm] + 2 GTP [cytoplasm] + YPR192W_mature [Golgi] -> 2 H+ [cytoplasm] + 2 phosphate [cytoplasm] + 2 GDP [cytoplasm] + YPR192W_mature_COPI_G1 [cytoplasm] | several | - | - | -
YPR192W_GLER_COPI_uncoating_and_fission_sec_Rer1p_Ret2p_Cop1p_Sec27p_Sec21p_Bet1p_complex: YPR192W mature GLER COPI uncoating and fission Rer1p Ret2p Cop1p Sec27p Sec21p Bet1p | YPR192W_mature_COPI_G1 [cytoplasm] -> YPR192W_mature [endoplasmic reticulum] | several | - | - | -
YPR192W_GLER3_Final_demand: YPR192W_mature_GLER3_final demand | YPR192W_mature [endoplasmic reticulum] -> YPR192W_folding [endoplasmic reticulum membrane] | several | - | - | -
r_1277_2_fwd_complex_formation | YPR192W_folding [endoplasmic reticulum membrane] -> r_1277_2_fwd_complex [cytoplasm] | several | - | - | -
r_1277_2_rvs_complex_formation | YPR192W_folding [endoplasmic reticulum membrane] -> r_1277_2_rvs_complex [cytoplasm] | several | - | - | -
r_2094_2_fwd_complex_formation | YPR192W_folding [endoplasmic reticulum membrane] -> r_2094_2_fwd_complex [cytoplasm] | several | - | - | -
r_2094_2_rvs_complex_formation | YPR192W_folding [endoplasmic reticulum membrane] -> r_2094_2_rvs_complex [cytoplasm] | several | - | - | -
r_3526_2_fwd_complex_formation | YPR192W_folding [endoplasmic reticulum membrane] -> r_3526_2_fwd_complex [cytoplasm] | several | - | - | -
r_3526_2_rvs_complex_formation | YPR192W_folding [endoplasmic reticulum membrane] -> r_3526_2_rvs_complex [cytoplasm] | several | - | - | -
r_3604_3_fwd_complex_formation | YPR192W_folding [endoplasmic reticulum membrane] -> r_3604_3_fwd_complex [cytoplasm] | several | - | - | -
r_3604_3_rvs_complex_formation | YPR192W_folding [endoplasmic reticulum membrane] -> r_3604_3_rvs_complex [cytoplasm] | several | - | - | -
sec_SRPC_complex_formation | YDL092W_folding [nucleus] + YKL122C_folding [nucleus] + YPR088C_folding [cytoplasm] + YML105C_folding [cytoplasm] + YPL243W_folding [nucleus] + YPL210C_folding [endoplasmic reticulum] -> sec_SRPC_complex [endoplasmic reticulum membrane] | several | - | - | -
sec_Dsk2p_Rad23p_Png1p_Uba1p_complex_formation | 4 YMR276W_folding [nucleus] + YEL037C_folding [cytoplasm] + YPL096W_folding [cytoplasm] + 2 YKL210W_folding [cytoplasm] -> sec_Dsk2p_Rad23p_Png1p_Uba1p_complex [cytoplasm] | several | - | - | -
sec_Dsk2p_Rad23p_Uba1p_complex_formation | 4 YMR276W_folding [nucleus] + YEL037C_folding [cytoplasm] + 2 YKL210W_folding [cytoplasm] -> sec_Dsk2p_Rad23p_Uba1p_complex [cytoplasm] | several | - | - | -
YAL007C_co_translation_TC_sec_SPC_complex: YAL007C Signal peptidase | H2O [cytoplasm] + YAL007C_translocate_3 [cytoplasm] -> YAL007C [endoplasmic reticulum] + YAL007C_sp [endoplasmic reticulum] | several | - | - | -
YAL007C_export_sp_to_c: YAL007C_export sp to cytosol | YAL007C_sp [endoplasmic reticulum] -> YAL007C_sp [cytoplasm] | several | - | - | -
YAL007C_ERADM_sec_Sbh1p_Sss1p_Ssh1p_Cdc48p_Ubx2p_Ufd1p_Npl4p_complex | 8 Ubiquitin_for_Transfer [cytoplasm] + YAL007C_misf_G5 [endoplasmic reticulum] -> 8 Ubiquitin [cytoplasm] + YAL007C_misf_G6 [cytoplasm] | several | - | - | -
YAL007C_COPII_ERGL_sec_Sec13p_Sec31p_Sec16p_Sed4p_Sec5p_Sec17p_complex: YAL007C_COPII_common_ERGLA_Sec12p_Sar1p_Sec23p_Sec24p_Erv29p COPII formation | YAL007C_COP_coated [endoplasmic reticulum] -> YAL007C_COP_coated [cytoplasm] | several | - | - | -
YAL007C_COPII_ERGL_sec_Ypt1p_Uso1p_bug1p_Bet3p_Bet5p_Trs20p_Trs23p_Trs31p_Trs33p_complex: YAL007C_COPII_common_ERGLA_Ypt1p_Uso1p_bug1p_Bet3p_Bet5p_Trs20p_Trs23p_Trs31p_Trs33p COPII fusion | H2O [cytoplasm] + GTP [cytoplasm] + YAL007C_COP_coated [cytoplasm] -> H+ [cytoplasm] + phosphate [cytoplasm] + GDP [cytoplasm] + YAL007C [Golgi] | several | - | - | -
YAL007C_GLER_COPI_formation_sec_Arf1p_Gea1p_Gea2p_Rer1p_Erd2p_Cop1p_Sec26p_Sec27p_Sec21p_Ret2p_Sec28p_Ret3p_complex: YAL007C mature GLER COPI formation Arf1p Gea1p Gea2p Rer1p Erd2p Cop1p Sec26p Sec27p Sec21p Ret2p Sec28p Ret3p | 2 H2O [cytoplasm] + 2 GTP [cytoplasm] + YAL007C_mature [Golgi] -> 2 H+ [cytoplasm] + 2 phosphate [cytoplasm] + 2 GDP [cytoplasm] + YAL007C_mature_COPI_G1 [cytoplasm] | several | - | - | -
YAL007C_GLER_COPI_uncoating_and_fission_sec_Rer1p_Ret2p_Cop1p_Sec27p_Sec21p_Bet1p_complex: YAL007C mature GLER COPI uncoating and fission Rer1p Ret2p Cop1p Sec27p Sec21p Bet1p | YAL007C_mature_COPI_G1 [cytoplasm] -> YAL007C_mature [endoplasmic reticulum] | several | - | - | -
YAL007C_GLER3_Final_demand: YAL007C_mature_GLER3_final demand | YAL007C_mature [endoplasmic reticulum] -> YAL007C_folding [endoplasmic reticulum membrane] | several | - | - | -
YAR002C_A_co_translation_TC_sec_SPC_complex: YAR002C_A Signal peptidase | H2O [cytoplasm] + YAR002C_A_translocate_3 [cytoplasm] -> YAR002C_A [endoplasmic reticulum] + YAR002C_A_sp [endoplasmic reticulum] | several | - | - | -
YAR002C_A_export_sp_to_c: YAR002C_A_export sp to cytosol | YAR002C_A_sp [endoplasmic reticulum] -> YAR002C_A_sp [cytoplasm] | several | - | - | -
YAR002C_A_ERADM_sec_Sbh1p_Sss1p_Ssh1p_Cdc48p_Ubx2p_Ufd1p_Npl4p_complex | 8 Ubiquitin_for_Transfer [cytoplasm] + YAR002C_A_misf_G5 [endoplasmic reticulum] -> 8 Ubiquitin [cytoplasm] + YAR002C_A_misf_G6 [cytoplasm] | several | - | - | -
YAR002C_A_COPII_ERGL_sec_Sec13p_Sec31p_Sec16p_Sed4p_Sec5p_Sec17p_complex: YAR002C_A_COPII_common_ERGLA_Sec12p_Sar1p_Sec23p_Sec24p_Erv29p COPII formation | YAR002C_A_COP_coated [endoplasmic reticulum] -> YAR002C_A_COP_coated [cytoplasm] | several | - | - | -
YAR002C_A_COPII_ERGL_sec_Ypt1p_Uso1p_bug1p_Bet3p_Bet5p_Trs20p_Trs23p_Trs31p_Trs33p_complex: YAR002C_A_COPII_common_ERGLA_Ypt1p_Uso1p_bug1p_Bet3p_Bet5p_Trs20p_Trs23p_Trs31p_Trs33p COPII fusion | H2O [cytoplasm] + GTP [cytoplasm] + YAR002C_A_COP_coated [cytoplasm] -> H+ [cytoplasm] + phosphate [cytoplasm] + GDP [cytoplasm] + YAR002C_A [Golgi] | several | - | - | -
YAR002C_A_GLER_COPI_formation_sec_Arf1p_Gea1p_Gea2p_Rer1p_Erd2p_Cop1p_Sec26p_Sec27p_Sec21p_Ret2p_Sec28p_Ret3p_complex: YAR002C A mature GLER COPI formation Arf1p Gea1p Gea2p Rer1p Erd2p Cop1p Sec26p Sec27p Sec21p Ret2p Sec28p Ret3p | 2 H2O [cytoplasm] + 2 GTP [cytoplasm] + YAR002C_A_mature [Golgi] -> 2 H+ [cytoplasm] + 2 phosphate [cytoplasm] + 2 GDP [cytoplasm] + YAR002C_A_mature_COPI_G1 [cytoplasm] | several | - | - | -
YAR002C_A_GLER_COPI_uncoating_and_fission_sec_Rer1p_Ret2p_Cop1p_Sec27p_Sec21p_Bet1p_complex: YAR002C A mature GLER COPI uncoating and fission Rer1p Ret2p Cop1p Sec27p Sec21p Bet1p | YAR002C_A_mature_COPI_G1 [cytoplasm] -> YAR002C_A_mature [endoplasmic reticulum] | several | - | - | -
YAR002C_A_GLER3_Final_demand: YAR002C_A_mature_GLER3_final demand | YAR002C_A_mature [endoplasmic reticulum] -> YAR002C_A_folding [endoplasmic reticulum membrane] | several | - | - | -
YBL040C_Post_translation_PSTA_sec_BIP_NEFS_complex | 6 H2O [cytoplasm] + 6 ATP [cytoplasm] + YBL040C_translocate_3 [cytoplasm] -> 6 H+ [cytoplasm] + 6 phosphate [cytoplasm] + 6 ADP [cytoplasm] + YBL040C [endoplasmic reticulum] | several | - | - | -
YBL040C_ERADM_sec_Sbh1p_Sss1p_Ssh1p_Cdc48p_Ubx2p_Ufd1p_Npl4p_complex | 8 Ubiquitin_for_Transfer [cytoplasm] + YBL040C_misf_G5 [endoplasmic reticulum] -> 8 Ubiquitin [cytoplasm] + YBL040C_misf_G6 [cytoplasm] | several | - | - | -
YBL040C_COPII_ERGL_sec_Sec13p_Sec31p_Sec16p_Sed4p_Sec5p_Sec17p_complex: YBL040C_COPII_common_ERGLA_Sec12p_Sar1p_Sec23p_Sec24p_Erv29p COPII formation | YBL040C_COP_coated [endoplasmic reticulum] -> YBL040C_COP_coated [cytoplasm] | several | - | - | -
YBL040C_COPII_ERGL_sec_Ypt1p_Uso1p_bug1p_Bet3p_Bet5p_Trs20p_Trs23p_Trs31p_Trs33p_complex: YBL040C_COPII_common_ERGLA_Ypt1p_Uso1p_bug1p_Bet3p_Bet5p_Trs20p_Trs23p_Trs31p_Trs33p COPII fusion | H2O [cytoplasm] + GTP [cytoplasm] + YBL040C_COP_coated [cytoplasm] -> H+ [cytoplasm] + phosphate [cytoplasm] + GDP [cytoplasm] + YBL040C [Golgi] | several | - | - | -
YBL040C_GLER_COPI_formation_sec_Arf1p_Gea1p_Gea2p_Rer1p_Erd2p_Cop1p_Sec26p_Sec27p_Sec21p_Ret2p_Sec28p_Ret3p_complex: YBL040C mature GLER COPI formation Arf1p Gea1p Gea2p Rer1p Erd2p Cop1p Sec26p Sec27p Sec21p Ret2p Sec28p Ret3p | 2 H2O [cytoplasm] + 2 GTP [cytoplasm] + YBL040C_mature [Golgi] -> 2 H+ [cytoplasm] + 2 phosphate [cytoplasm] + 2 GDP [cytoplasm] + YBL040C_mature_COPI_G1 [cytoplasm] | several | - | - | -
YBL040C_GLER_COPI_uncoating_and_fission_sec_Rer1p_Ret2p_Cop1p_Sec27p_Sec21p_Bet1p_complex: YBL040C mature GLER COPI uncoating and fission Rer1p Ret2p Cop1p Sec27p Sec21p Bet1p | YBL040C_mature_COPI_G1 [cytoplasm] -> YBL040C_mature [endoplasmic reticulum] | several | - | - | -
YBL040C_GLER3_Final_demand: YBL040C_mature_GLER3_final demand | YBL040C_mature [endoplasmic reticulum] -> YBL040C_folding [endoplasmic reticulum membrane] | several | - | - | -
YBL050W_Post_translation_PSTA_sec_BIP_NEFS_complex | 7 H2O [cytoplasm] + 7 ATP [cytoplasm] + YBL050W_translocate_3 [cytoplasm] -> 7 H+ [cytoplasm] + 7 phosphate [cytoplasm] + 7 ADP [cytoplasm] + YBL050W [endoplasmic reticulum] | several | - | - | -
YBL050W_ERADL_sec_Sbh1p_Sss1p_Ssh1p_Cdc48p_Ubx2p_Ufd1p_Npl4p_complex: YBL050W_Survaliancecplx formation of misfoled protein_Yos9p_Hrd1p_Hrd3p | 8 Ubiquitin_for_Transfer [cytoplasm] + YBL050W_misf_G5 [endoplasmic reticulum] -> 8 Ubiquitin [cytoplasm] + YBL050W_misf_G6 [cytoplasm] | several | - | - | -
YBL050W_COPII_ERGL_sec_Sec13p_Sec31p_Sec16p_Sed4p_Sec5p_Sec17p_complex: YBL050W_COPII_common_ERGLA_Sec12p_Sar1p_Sec23p_Sec24p_Erv29p COPII formation | YBL050W_COP_coated [endoplasmic reticulum] -> YBL050W_COP_coated [cytoplasm] | several | - | - | -
YBL050W_COPII_ERGL_sec_Ypt1p_Uso1p_bug1p_Bet3p_Bet5p_Trs20p_Trs23p_Trs31p_Trs33p_complex: YBL050W_COPII_common_ERGLA_Ypt1p_Uso1p_bug1p_Bet3p_Bet5p_Trs20p_Trs23p_Trs31p_Trs33p COPII fusion | H2O [cytoplasm] + GTP [cytoplasm] + YBL050W_COP_coated [cytoplasm] -> H+ [cytoplasm] + phosphate [cytoplasm] + GDP [cytoplasm] + YBL050W [Golgi] | several | - | - | -
YBL050W_CPYI_sec_Gga1p_Gga2p_Arf1p_Apl4p_Apl2p_Apm1p_Aps1p_Chc1p_Clc1p_Pep12p_Vps45p_Vps5p_Swa2p_complex: YBL050W mature CPYI Gga1p Gga2p Arf1p Apl4p Apl2p Apm1p Aps1p Chc1p Clc1p Pep12p Vps45p Vps5p Swa2p | 4 H2O [cytoplasm] + 4 GTP [cytoplasm] + YBL050W_mature [Golgi] -> 4 H+ [cytoplasm] + 4 phosphate [cytoplasm] + 4 GDP [cytoplasm] + YBL050W_mature_CPY_G1 [vacuole] | several | - | - | -
YBL050W_CPYII_sec_Vps4p_Vps27p_Apl6p_Aps3p_Apm3p_Apl5p_Vam3p_complex: YBL050W mature CPYII Vps4p Vps27p Apl6p Aps3p Apm3p Apl5p Vam3p | H2O [cytoplasm] + ATP [cytoplasm] + YBL050W_mature_CPY_G1 [vacuole] -> H+ [cytoplasm] + phosphate [cytoplasm] + ADP [cytoplasm] + YBL050W_folding [vacuole] | several | - | - | -
sec_Sec13p_Sec31p_Sec16p_Sed4p_Sec5p_Sec17p_complex_formation | 2 YLR208W_folding [cytoplasm] + 2 YDL195W_folding [cytoplasm] + 2 YPL085W_folding [endoplasmic reticulum membrane] + YCR067C_folding [endoplasmic reticulum membrane] + YDR166C_folding [cytoplasm] + YBL050W_folding [vacuole] -> sec_Sec13p_Sec31p_Sec16p_Sed4p_Sec5p_Sec17p_complex [endoplasmic reticulum membrane] | several | - | - | -
YBR015C_co_translation_TC_sec_SPC_complex: YBR015C Signal peptidase | H2O [cytoplasm] + YBR015C_translocate_3 [cytoplasm] -> YBR015C [endoplasmic reticulum] + YBR015C_sp [endoplasmic reticulum] | several | - | - | -
YBR015C_export_sp_to_c: YBR015C_export sp to cytosol | YBR015C_sp [endoplasmic reticulum] -> YBR015C_sp [cytoplasm] | several | - | - | -
YBR015C_ERADL_sec_Sbh1p_Sss1p_Ssh1p_Cdc48p_Ubx2p_Ufd1p_Npl4p_complex: YBR015C_M9_Survaliancecplx formation of misfoled protein_Yos9p_Hrd1p_Hrd3p | 8 Ubiquitin_for_Transfer [cytoplasm] + YBR015C_M9_misf_G5 [endoplasmic reticulum] -> 8 Ubiquitin [cytoplasm] + YBR015C_M9_misf_G6 [cytoplasm] | several | - | - | -
YBR015C_ERAD7A_sec_Dsk2p_Rad23p_Png1p_Uba1p_complex: YBR015C M9 ERAD sec Dsk2p Rad23p Png1p Uba1p complex | YBR015C_M9_misf_G6 [cytoplasm] -> 6 N-acetyl-alpha-D-glucosamine 1-phosphate [cytoplasm] + 21 D-mannose [endoplasmic reticulum] + YBR015C_misfolding [cytoplasm] | several | - | - | -
YBR015C_COPII_ERGL_sec_Sec13p_Sec31p_Sec16p_Sed4p_Sec5p_Sec17p_complex: YBR015C_M8_COPII_common_ERGLA_Sec12p_Sar1p_Sec23p_Sec24p_Erv29p COPII formation | YBR015C_M8_COP_coated [endoplasmic reticulum] -> YBR015C_M8_COP_coated [cytoplasm] | several | - | - | -
YBR015C_COPII_ERGL_sec_Ypt1p_Uso1p_bug1p_Bet3p_Bet5p_Trs20p_Trs23p_Trs31p_Trs33p_complex: YBR015C_M8_COPII_common_ERGLA_Ypt1p_Uso1p_bug1p_Bet3p_Bet5p_Trs20p_Trs23p_Trs31p_Trs33p COPII fusion | H2O [cytoplasm] + GTP [cytoplasm] + YBR015C_M8_COP_coated [cytoplasm] -> H+ [cytoplasm] + phosphate [cytoplasm] + GDP [cytoplasm] + YBR015C_M8 [Golgi] | several | - | - | -
YBR015C_transportFromGolgiToOthercompartment: YBR015C M8 GNG G4 mature transportFromGolgiToOthercompartment | YBR015C_M8_GNG_G4_mature [Golgi] -> YBR015C_folding [Golgi membrane] | several | - | - | -
sec_Mnn1p_Mnn2p_Mnn5p_complex_formation | YER001W_folding [Golgi membrane] + YBR015C_folding [Golgi membrane] + YJL186W_folding [Golgi] -> sec_Mnn1p_Mnn2p_Mnn5p_complex [Golgi membrane] | several | - | - | -
YBR170C_Post_translation_PSTA_sec_BIP_NEFS_complex | 15 H2O [cytoplasm] + 15 ATP [cytoplasm] + YBR170C_translocate_3 [cytoplasm] -> 15 H+ [cytoplasm] + 15 phosphate [cytoplasm] + 15 ADP [cytoplasm] + YBR170C [endoplasmic reticulum] | several | - | - | -
YBR170C_ERADL_sec_Sbh1p_Sss1p_Ssh1p_Cdc48p_Ubx2p_Ufd1p_Npl4p_complex: YBR170C_Survaliancecplx formation of misfoled protein_Yos9p_Hrd1p_Hrd3p | 8 Ubiquitin_for_Transfer [cytoplasm] + YBR170C_misf_G5 [endoplasmic reticulum] -> 8 Ubiquitin [cytoplasm] + YBR170C_misf_G6 [cytoplasm] | several | - | - | -
YBR170C_COPII_ERGL_sec_Sec13p_Sec31p_Sec16p_Sed4p_Sec5p_Sec17p_complex: YBR170C_COPII_common_ERGLA_Sec12p_Sar1p_Sec23p_Sec24p_Erv29p COPII formation | YBR170C_COP_coated [endoplasmic reticulum] -> YBR170C_COP_coated [cytoplasm] | several | - | - | -
YBR170C_COPII_ERGL_sec_Ypt1p_Uso1p_bug1p_Bet3p_Bet5p_Trs20p_Trs23p_Trs31p_Trs33p_complex: YBR170C_COPII_common_ERGLA_Ypt1p_Uso1p_bug1p_Bet3p_Bet5p_Trs20p_Trs23p_Trs31p_Trs33p COPII fusion | H2O [cytoplasm] + GTP [cytoplasm] + YBR170C_COP_coated [cytoplasm] -> H+ [cytoplasm] + phosphate [cytoplasm] + GDP [cytoplasm] + YBR170C [Golgi] | several | - | - | -
YBR170C_GLER_COPI_formation_sec_Arf1p_Gea1p_Gea2p_Rer1p_Erd2p_Cop1p_Sec26p_Sec27p_Sec21p_Ret2p_Sec28p_Ret3p_complex: YBR170C mature GLER COPI formation Arf1p Gea1p Gea2p Rer1p Erd2p Cop1p Sec26p Sec27p Sec21p Ret2p Sec28p Ret3p | 2 H2O [cytoplasm] + 2 GTP [cytoplasm] + YBR170C_mature [Golgi] -> 2 H+ [cytoplasm] + 2 phosphate [cytoplasm] + 2 GDP [cytoplasm] + YBR170C_mature_COPI_G1 [cytoplasm] | several | - | - | -
YBR170C_GLER_COPI_uncoating_and_fission_sec_Rer1p_Ret2p_Cop1p_Sec27p_Sec21p_Bet1p_complex: YBR170C mature GLER COPI uncoating and fission Rer1p Ret2p Cop1p Sec27p Sec21p Bet1p | YBR170C_mature_COPI_G1 [cytoplasm] -> YBR170C_mature [endoplasmic reticulum] | several | - | - | -
YBR171W_co_translation_TC_sec_SPC_complex: YBR171W Signal peptidase | H2O [cytoplasm] + YBR171W_translocate_3 [cytoplasm] -> YBR171W [endoplasmic reticulum] + YBR171W_sp [endoplasmic reticulum] | several | - | - | -
YBR171W_export_sp_to_c: YBR171W_export sp to cytosol | YBR171W_sp [endoplasmic reticulum] -> YBR171W_sp [cytoplasm] | several | - | - | -
YBR171W_ERADM_sec_Sbh1p_Sss1p_Ssh1p_Cdc48p_Ubx2p_Ufd1p_Npl4p_complex: YBR171W M9 ERADM sec Sbh1p Sss1p Ssh1p Cdc48p Ubx2p Ufd1p Npl4p complex | 8 Ubiquitin_for_Transfer [cytoplasm] + YBR171W_M9_misf_G5 [endoplasmic reticulum] -> 8 Ubiquitin [cytoplasm] + YBR171W_M9_misf_G6 [cytoplasm] | several | - | - | -
YBR171W_ERAD7A_sec_Dsk2p_Rad23p_Png1p_Uba1p_complex: YBR171W M9 ERAD sec Dsk2p Rad23p Png1p Uba1p complex | YBR171W_M9_misf_G6 [cytoplasm] -> 4 N-acetyl-alpha-D-glucosamine 1-phosphate [cytoplasm] + 14 D-mannose [endoplasmic reticulum] + YBR171W_misfolding [cytoplasm] | several | - | - | -
YBR171W_COPII_ERGL_sec_Sec13p_Sec31p_Sec16p_Sed4p_Sec5p_Sec17p_complex: YBR171W_M8_COPII_common_ERGLA_Sec12p_Sar1p_Sec23p_Sec24p_Erv29p COPII formation | YBR171W_M8_COP_coated [endoplasmic reticulum] -> YBR171W_M8_COP_coated [cytoplasm] | several | - | - | -
YBR171W_COPII_ERGL_sec_Ypt1p_Uso1p_bug1p_Bet3p_Bet5p_Trs20p_Trs23p_Trs31p_Trs33p_complex: YBR171W_M8_COPII_common_ERGLA_Ypt1p_Uso1p_bug1p_Bet3p_Bet5p_Trs20p_Trs23p_Trs31p_Trs33p COPII fusion | H2O [cytoplasm] + GTP [cytoplasm] + YBR171W_M8_COP_coated [cytoplasm] -> H+ [cytoplasm] + phosphate [cytoplasm] + GDP [cytoplasm] + YBR171W_M8 [Golgi] | several | - | - | -
YBR171W_GLER_COPI_formation_sec_Arf1p_Gea1p_Gea2p_Rer1p_Erd2p_Cop1p_Sec26p_Sec27p_Sec21p_Ret2p_Sec28p_Ret3p_complex: YBR171W M8 GNG G4 mature GLER COPI formation Arf1p Gea1p Gea2p Rer1p Erd2p Cop1p Sec26p Sec27p Sec21p Ret2p Sec28p Ret3p | 2 H2O [cytoplasm] + 2 GTP [cytoplasm] + YBR171W_M8_GNG_G4_mature [Golgi] -> 2 H+ [cytoplasm] + 2 phosphate [cytoplasm] + 2 GDP [cytoplasm] + YBR171W_M8_GNG_G4_mature_COPI_G1 [cytoplasm] | several | - | - | -
YBR171W_GLER_COPI_uncoating_and_fission_sec_Rer1p_Ret2p_Cop1p_Sec27p_Sec21p_Bet1p_complex: YBR171W M8 GNG G4 mature GLER COPI uncoating and fission Rer1p Ret2p Cop1p Sec27p Sec21p Bet1p | YBR171W_M8_GNG_G4_mature_COPI_G1 [cytoplasm] -> YBR171W_mature [endoplasmic reticulum] | several | - | - | -
YBR171W_GLER3_Final_demand: YBR171W_M8_GNG_G4_mature_GLER3_final demand | YBR171W_mature [endoplasmic reticulum] -> YBR171W_folding [endoplasmic reticulum membrane] | several | - | - | -
sec_SEC61SEC63C_complex_formation | YER087C_B_folding [endoplasmic reticulum membrane] + YLR378C_folding [endoplasmic reticulum membrane] + YDR086C_folding [endoplasmic reticulum membrane] + YBR171W_folding [endoplasmic reticulum membrane] + YOR254C_folding [endoplasmic reticulum membrane] + YLR292C_folding [cytoplasm] + YPL094C_folding [endoplasmic reticulum membrane] -> sec_SEC61SEC63C_complex [endoplasmic reticulum membrane] | several | - | - | -
YBR201W_co_translation_TC_sec_SPC_complex: YBR201W Signal peptidase | H2O [cytoplasm] + YBR201W_translocate_3 [cytoplasm] -> YBR201W [endoplasmic reticulum] + YBR201W_sp [endoplasmic reticulum] | several | - | - | -
YBR201W_export_sp_to_c: YBR201W_export sp to cytosol | YBR201W_sp [endoplasmic reticulum] -> YBR201W_sp [cytoplasm] | several | - | - | -
YBR201W_ERADM_sec_Sbh1p_Sss1p_Ssh1p_Cdc48p_Ubx2p_Ufd1p_Npl4p_complex | 8 Ubiquitin_for_Transfer [cytoplasm] + YBR201W_misf_G5 [endoplasmic reticulum] -> 8 Ubiquitin [cytoplasm] + YBR201W_misf_G6 [cytoplasm] | several | - | - | -
YBR201W_COPII_ERGL_sec_Sec13p_Sec31p_Sec16p_Sed4p_Sec5p_Sec17p_complex: YBR201W_COPII_common_ERGLA_Sec12p_Sar1p_Sec23p_Sec24p_Erv29p COPII formation | YBR201W_COP_coated [endoplasmic reticulum] -> YBR201W_COP_coated [cytoplasm] | several | - | - | -
YBR201W_COPII_ERGL_sec_Ypt1p_Uso1p_bug1p_Bet3p_Bet5p_Trs20p_Trs23p_Trs31p_Trs33p_complex: YBR201W_COPII_common_ERGLA_Ypt1p_Uso1p_bug1p_Bet3p_Bet5p_Trs20p_Trs23p_Trs31p_Trs33p COPII fusion | H2O [cytoplasm] + GTP [cytoplasm] + YBR201W_COP_coated [cytoplasm] -> H+ [cytoplasm] + phosphate [cytoplasm] + GDP [cytoplasm] + YBR201W [Golgi] | several | - | - | -
YBR201W_GLER_COPI_formation_sec_Arf1p_Gea1p_Gea2p_Rer1p_Erd2p_Cop1p_Sec26p_Sec27p_Sec21p_Ret2p_Sec28p_Ret3p_complex: YBR201W mature GLER COPI formation Arf1p Gea1p Gea2p Rer1p Erd2p Cop1p Sec26p Sec27p Sec21p Ret2p Sec28p Ret3p | 2 H2O [cytoplasm] + 2 GTP [cytoplasm] + YBR201W_mature [Golgi] -> 2 H+ [cytoplasm] + 2 phosphate [cytoplasm] + 2 GDP [cytoplasm] + YBR201W_mature_COPI_G1 [cytoplasm] | several | - | - | -
YBR201W_GLER_COPI_uncoating_and_fission_sec_Rer1p_Ret2p_Cop1p_Sec27p_Sec21p_Bet1p_complex: YBR201W mature GLER COPI uncoating and fission Rer1p Ret2p Cop1p Sec27p Sec21p Bet1p | YBR201W_mature_COPI_G1 [cytoplasm] -> YBR201W_mature [endoplasmic reticulum] | several | - | - | -
YBR201W_GLER3_Final_demand: YBR201W_mature_GLER3_final demand | YBR201W_mature [endoplasmic reticulum] -> YBR201W_folding [endoplasmic reticulum membrane] | several | - | - | -
YBR254C_Post_translation_PSTA_sec_BIP_NEFS_complex | 4 H2O [cytoplasm] + 4 ATP [cytoplasm] + YBR254C_translocate_3 [cytoplasm] -> 4 H+ [cytoplasm] + 4 phosphate [cytoplasm] + 4 ADP [cytoplasm] + YBR254C [endoplasmic reticulum] | several | - | - | -
YBR254C_ERADL_sec_Sbh1p_Sss1p_Ssh1p_Cdc48p_Ubx2p_Ufd1p_Npl4p_complex: YBR254C_Survaliancecplx formation of misfoled protein_Yos9p_Hrd1p_Hrd3p | 8 Ubiquitin_for_Transfer [cytoplasm] + YBR254C_misf_G5 [endoplasmic reticulum] -> 8 Ubiquitin [cytoplasm] + YBR254C_misf_G6 [cytoplasm] | several | - | - | -
YBR254C_COPII_ERGL_sec_Sec13p_Sec31p_Sec16p_Sed4p_Sec5p_Sec17p_complex: YBR254C_COPII_common_ERGLA_Sec12p_Sar1p_Sec23p_Sec24p_Erv29p COPII formation | YBR254C_COP_coated [endoplasmic reticulum] -> YBR254C_COP_coated [cytoplasm] | several | - | - | -
YBR254C_COPII_ERGL_sec_Ypt1p_Uso1p_bug1p_Bet3p_Bet5p_Trs20p_Trs23p_Trs31p_Trs33p_complex: YBR254C_COPII_common_ERGLA_Ypt1p_Uso1p_bug1p_Bet3p_Bet5p_Trs20p_Trs23p_Trs31p_Trs33p COPII fusion | H2O [cytoplasm] + GTP [cytoplasm] + YBR254C_COP_coated [cytoplasm] -> H+ [cytoplasm] + phosphate [cytoplasm] + GDP [cytoplasm] + YBR254C [Golgi] | several | - | - | -
YBR283C_Post_translation_PSTA_sec_BIP_NEFS_complex | 12 H2O [cytoplasm] + 12 ATP [cytoplasm] + YBR283C_translocate_3 [cytoplasm] -> 12 H+ [cytoplasm] + 12 phosphate [cytoplasm] + 12 ADP [cytoplasm] + YBR283C [endoplasmic reticulum] | several | - | - | -
YBR283C_ERADM_sec_Sbh1p_Sss1p_Ssh1p_Cdc48p_Ubx2p_Ufd1p_Npl4p_complex | 8 Ubiquitin_for_Transfer [cytoplasm] + YBR283C_misf_G5 [endoplasmic reticulum] -> 8 Ubiquitin [cytoplasm] + YBR283C_misf_G6 [cytoplasm] | several | - | - | -
YBR283C_COPII_ERGL_sec_Sec13p_Sec31p_Sec16p_Sed4p_Sec5p_Sec17p_complex: YBR283C_COPII_common_ERGLA_Sec12p_Sar1p_Sec23p_Sec24p_Erv29p COPII formation | YBR283C_COP_coated [endoplasmic reticulum] -> YBR283C_COP_coated [cytoplasm] | several | - | - | -
YBR283C_COPII_ERGL_sec_Ypt1p_Uso1p_bug1p_Bet3p_Bet5p_Trs20p_Trs23p_Trs31p_Trs33p_complex: YBR283C_COPII_common_ERGLA_Ypt1p_Uso1p_bug1p_Bet3p_Bet5p_Trs20p_Trs23p_Trs31p_Trs33p COPII fusion | H2O [cytoplasm] + GTP [cytoplasm] + YBR283C_COP_coated [cytoplasm] -> H+ [cytoplasm] + phosphate [cytoplasm] + GDP [cytoplasm] + YBR283C [Golgi] | several | - | - | -
YBR283C_GLER_COPI_formation_sec_Arf1p_Gea1p_Gea2p_Rer1p_Erd2p_Cop1p_Sec26p_Sec27p_Sec21p_Ret2p_Sec28p_Ret3p_complex: YBR283C mature GLER COPI formation Arf1p Gea1p Gea2p Rer1p Erd2p Cop1p Sec26p Sec27p Sec21p Ret2p Sec28p Ret3p | 2 H2O [cytoplasm] + 2 GTP [cytoplasm] + YBR283C_mature [Golgi] -> 2 H+ [cytoplasm] + 2 phosphate [cytoplasm] + 2 GDP [cytoplasm] + YBR283C_mature_COPI_G1 [cytoplasm] | several | - | - | -
YBR283C_GLER_COPI_uncoating_and_fission_sec_Rer1p_Ret2p_Cop1p_Sec27p_Sec21p_Bet1p_complex: YBR283C mature GLER COPI uncoating and fission Rer1p Ret2p Cop1p Sec27p Sec21p Bet1p | YBR283C_mature_COPI_G1 [cytoplasm] -> YBR283C_mature [endoplasmic reticulum] | several | - | - | -
YBR283C_GLER3_Final_demand: YBR283C_mature_GLER3_final demand | YBR283C_mature [endoplasmic reticulum] -> YBR283C_folding [endoplasmic reticulum membrane] | several | - | - | -
sec_Sbh1p_Sss1p_Ssh1p_Cdc48p_Ubx2p_Ufd1p_Npl4p_complex_formation | YER087C_B_folding [endoplasmic reticulum membrane] + YDR086C_folding [endoplasmic reticulum membrane] + YBR283C_folding [endoplasmic reticulum membrane] + 6 YDL126C_folding [endoplasmic reticulum] + YGR048W_folding [endoplasmic reticulum membrane] + YBR170C_folding [endoplasmic reticulum] + YML013W_folding [endoplasmic reticulum membrane] -> sec_Sbh1p_Sss1p_Ssh1p_Cdc48p_Ubx2p_Ufd1p_Npl4p_complex [endoplasmic reticulum membrane] | several | - | - | -
YCL001W_Post_translation_PSTA_sec_BIP_NEFS_complex | 5 H2O [cytoplasm] + 5 ATP [cytoplasm] + YCL001W_translocate_3 [cytoplasm] -> 5 H+ [cytoplasm] + 5 phosphate [cytoplasm] + 5 ADP [cytoplasm] + YCL001W [endoplasmic reticulum] | several | - | - | -
YCL001W_ERADL_sec_Sbh1p_Sss1p_Ssh1p_Cdc48p_Ubx2p_Ufd1p_Npl4p_complex: YCL001W_Survaliancecplx formation of misfoled protein_Yos9p_Hrd1p_Hrd3p | 8 Ubiquitin_for_Transfer [cytoplasm] + YCL001W_misf_G5 [endoplasmic reticulum] -> 8 Ubiquitin [cytoplasm] + YCL001W_misf_G6 [cytoplasm] | several | - | - | -
YCL001W_COPII_ERGL_sec_Sec13p_Sec31p_Sec16p_Sed4p_Sec5p_Sec17p_complex: YCL001W_COPII_common_ERGLA_Sec12p_Sar1p_Sec23p_Sec24p_Erv29p COPII formation | YCL001W_COP_coated [endoplasmic reticulum] -> YCL001W_COP_coated [cytoplasm] | several | - | - | -
YCL001W_COPII_ERGL_sec_Ypt1p_Uso1p_bug1p_Bet3p_Bet5p_Trs20p_Trs23p_Trs31p_Trs33p_complex: YCL001W_COPII_common_ERGLA_Ypt1p_Uso1p_bug1p_Bet3p_Bet5p_Trs20p_Trs23p_Trs31p_Trs33p COPII fusion | H2O [cytoplasm] + GTP [cytoplasm] + YCL001W_COP_coated [cytoplasm] -> H+ [cytoplasm] + phosphate [cytoplasm] + GDP [cytoplasm] + YCL001W [Golgi] | several | - | - | -
YCL001W_transportFromGolgiToOthercompartment: YCL001W mature transportFromGolgiToOthercompartment | YCL001W_mature [Golgi] -> YCL001W_folding [Golgi membrane] | several | - | - | -